One subsystem of Gut microbiome atlas model msp_1164, a genome-scale metabolic model of [Faecalibacterium] sp. CAG:1138 (metagenomic species pangenome msp_1164): 8 reactions.
The model file names no subsystems; reactions are grouped by the subsystem or pathway that their identifiers have in BiGG, VMH, KEGG or MetaCyc, so a group may be only a fragment of its pathway.

reaction | equation | compartment | EC | gene rule | PMID
Hexosaminidase | H2O + Chitobiose => 2 N-Acetyl-D-glucosamine | cytosol | 3.2.1.52 | - | -
D-Glucosamine 1-phosphate 1,6-phosphomutase | D-Glucosamine1-phosphate <=> D-Glucosamine phosphate | cytosol | 5.4.2.10, 5.4.2.2 | - | -
Acetyl-CoA:D-glucosamine-1-phosphate N-acetyltransferase | Acetyl-CoA + D-Glucosamine1-phosphate => CoA + H+ + N-Acetyl-D-glucosamine1-phosphate | cytosol | 2.3.1.157, 2.3.1.4 | - | -
UTP:N-acetyl-alpha-D-glucosamine-1-phosphate uridylyltransferase | UTP + N-Acetyl-D-glucosamine1-phosphate <=> PPi + UDP-N-acetylglucosamine | cytosol | 2.7.7.23 | - | -
UDP-N-acetyl-D-glucosamine 4-epimerase | UDP-N-acetylglucosamine <=> UDP-N-acetyl-D-galactosamine | cytosol | 5.1.3.7 | - | -
Phosphoenolpyruvate:UDP-N-acetyl-D-glucosamine | UDP-N-acetylglucosamine + Phosphoenolpyruvate <=> Phosphate + H+ + UDP-N-acetylglucosamine enolpyruvate | cytosol | 2.5.1.7 | - | -
UDP-N-acetylmuramate:NADP+ oxidoreductase | NADH + H+ + UDP-N-acetylglucosamine enolpyruvate => NAD + UDP-MurNAc | cytosol | 1.1.1.158 | - | -
UDP-N-acetylmuramate:NADP+ oxidoreductase | NADPH + H+ + UDP-N-acetylglucosamine enolpyruvate => NADP + UDP-MurNAc | cytosol | 1.1.1.158 | - | -

Subsystem: Amino sugar and nucleotide sugar metabolism